One subsystem of Path2Models BMID000000141122, a genome-scale metabolic model of Brucella canis HSK A52141: 19 reactions and 33 genes.
The model assigns no subsystems; reactions are grouped by the KEGG pathway of their KEGG reaction, so a group may be only a fragment of its pathway. Arrows are two-way because the pipeline did not curate directions.

reaction | equation | compartment | EC | gene rule | PMID
D-fructose-1,6-bisphosphate D-glyceraldehyde-3-phosphate-lyase (glycerone-phosphate-forming) | D-fructofuranose 1,6-bisphosphate(4-) <-> D-glyceraldehyde 3-phosphate + glycerone phosphate | intracellular | 4.1.2.13 | BCA52141_II1811 or MetaCyc_GJV1_3317_MONOMER | -
D-glyceraldehyde-3-phosphate aldose-ketose-isomerase | glycerone phosphate <-> D-glyceraldehyde 3-phosphate | intracellular | 5.3.1.1 | BCA52141_I3358 or BCA52141_II1815 or MetaCyc_GJV1_3319_MONOMER or MetaCyc_GJV1_2120_MONOMER | -
D-Fructose 1-phosphate D-glyceraldehyde-3-phosphate-lyase | D-glyceraldehyde + glycerone phosphate <-> D-fructofuranose 1-phosphate(2-) | intracellular | 4.1.2.13 | BCA52141_II1811 or MetaCyc_GJV1_3317_MONOMER | -
ATP:D-fructose-1-phosphate 6-phosphotransferase | H(+) + D-fructofuranose 1,6-bisphosphate(4-) + ADP <-> ATP + D-fructofuranose 1-phosphate(2-) | intracellular | 2.7.1.56 | MetaCyc_GJV1_2525_MONOMER | -
L-Fuculose-1-phosphate lactaldehyde-lyase | (S)-lactaldehyde + glycerone phosphate <-> L-fuculose 1-phosphate(2-) | intracellular | 4.1.2.17 | BCA52141_II1402 or MetaCyc_GJV1_3071_MONOMER | -
D-Fructose-1,6-bisphosphate 1-phosphohydrolase | H2O + D-fructofuranose 1,6-bisphosphate(4-) <-> beta-D-fructofuranose 6-phosphate(2-) + phosphate | intracellular | 3.1.3.11 | BCA52141_I3150 or BCA52141_II1810 or MetaCyc_GJV1_3316_MONOMER or MetaCyc_GJV1_1981_MONOMER | -
ATP:D-fructose 6-phosphotransferase | H(+) + ADP + beta-D-fructofuranose 6-phosphate(2-) <-> beta-D-fructofuranose + ATP | intracellular | 2.7.1.1, 2.7.1.4 | BCA52141_I1506 | -
alpha-D-Glucose aldose-ketose-isomerase | alpha-D-glucose <-> beta-D-fructofuranose | intracellular | 5.3.1.5 | BCA52141_I0832 | -
D-mannose-6-phosphate aldose-ketose-isomerase | beta-D-fructofuranose 6-phosphate(2-) <-> D-mannopyranose 6-phosphate(2-) | intracellular | 5.3.1.8 | BCA52141_I0842 or MetaCyc_GJV1_2630_MONOMER or MetaCyc_GJV1_542_MONOMER or MetaCyc_GJV1_543_MONOMER | -
Protein-N(pai)-phosphohistidine:sugar N(pai)-phosphotransferase | 2 H(+) + D-mannopyranose 6-phosphate(2-) + Protein histidine <-> D-mannopyranose + Protein N(pi)-phospho-L-histidine | intracellular | 2.7.1.69 | BCA52141_I1853 | -
ATP:D-mannose 6-phosphotransferase | H(+) + D-mannopyranose 6-phosphate(2-) + ADP <-> D-mannopyranose + ATP | intracellular | 2.7.1.1, 2.7.1.7 | BCA52141_I1853 | -
D-mannose 6-phosphate 1,6-phosphomutase | alpha-D-mannose 1-phosphate(2-) <-> D-mannopyranose 6-phosphate(2-) | intracellular | 5.4.2.8 | BCA52141_I0844 or BCA52141_II0704 or MetaCyc_GJV1_544_MONOMER | -
ATP:D-fructose-6-phosphate 1-phosphotransferase | H(+) + D-fructofuranose 1,6-bisphosphate(4-) + ADP <-> ATP + beta-D-fructofuranose 6-phosphate(2-) | intracellular | 2.7.1.11 | BCA52141_I3150 or BCA52141_II1810 or MetaCyc_GJV1_2525_MONOMER | -
diphosphate:D-fructose-6-phosphate 1-phosphotransferase | H(+) + D-fructofuranose 1,6-bisphosphate(4-) + phosphate <-> diphosphate(3-) + beta-D-fructofuranose 6-phosphate(2-) | intracellular | 2.7.1.90 | BCA52141_I3150 or BCA52141_II1810 | -
GTP:alpha-D-mannose-1-phosphate guanylyltransferase | H(+) + GTP + alpha-D-mannose 1-phosphate(2-) <-> diphosphate(3-) + GDP-alpha-D-mannose | intracellular | 2.7.7.13 | BCA52141_I0843 or BCA52141_II0705 or MetaCyc_GJV1_2630_MONOMER or MetaCyc_GJV1_543_MONOMER or MetaCyc_GJV1_1152_MONOMER | -
GDP-mannose 4,6-hydro-lyase (GDP-4-dehydro-6-deoxy-D-mannose-forming) | H2O + GDP-4-dehydro-6-deoxy-alpha-D-mannose(2-) <-> GDP-alpha-D-mannose | intracellular | 4.2.1.47 | BCA52141_I0860 or BCA52141_II0599 or MetaCyc_GJV1_2557_MONOMER or MetaCyc_GJV1_556_MONOMER or MetaCyc_GJV1_558_MONOMER | -
GDP:D-mannose-1-phosphate guanylyltransferase | H(+) + GDP-alpha-D-mannose + phosphate <-> H(+) + GDP(2-) + alpha-D-mannose 1-phosphate(2-) | intracellular | 2.7.7.22 | BCA52141_I0843 or BCA52141_II0705 or MetaCyc_GJV1_2630_MONOMER or MetaCyc_GJV1_543_MONOMER or MetaCyc_GJV1_1152_MONOMER | -
GDP-L-fucose:NADP+ 4-oxidoreductase (3,5-epimerizing) | H(+) + GDP-4-dehydro-6-deoxy-alpha-D-mannose(2-) + NADPH <-> GDP-beta-L-fucose(2-) + NADP(+) | intracellular | 1.1.1.271 | BCA52141_II0600 or MetaCyc_GJV1_2558_MONOMER | -
R02438 | L-rhamnofuranose <-> L-rhamnopyranose | intracellular | - | - | -

Subsystem: Fructose and mannose metabolism